Glycerophospholipid metabolism in Pseudomonas aeruginosa LESB58 (part 2 of 2)
Subsystem of AGORA2 Pseudomonas aeruginosa LESB58, a genome-scale metabolic model of Pseudomonas aeruginosa LESB58, version 2.01. It holds 195 reactions and 80 genes.
Reactions are grouped by the subsystem they have in other AGORA2 strains.

reaction | equation | compartment | EC | gene rule | PMID
isotetradecanoyl-phosphatidate cytidylyltransferase | CTP + proton + 1,2-diisotetradecanoyl-sn-glycerol 3-phosphate (12-methyl-tridecanoyl, iso-C14) => CDP-1,2-diisotetradecanoylglycerol (12-methyl-tridecanoyl, iso-C14) + Diphosphate | cytoplasm | 2.7.7.41 | PLES_RS07185 or WP_003092388.1 or WP_003089962.1 or PLES_RS14365 | -
isotetradecanoyl-CDPdiacylglycerolsn-glycerol-3-phosphate 3-phosphatidyltransferase | CDP-1,2-diisotetradecanoylglycerol (12-methyl-tridecanoyl, iso-C14) + Glycerol 3-phosphate => CMP + proton + Phosphatidylglycerophosphate (12-methyltridecanoyl, iso-C14) | cytoplasm | 2.7.8.5 | WP_003090349.1 or PLES_RS14340 or PLES_RS13525 | -
isotetradecanoyl-Phosphatidylglycerophosphate phosphohydrolase | Water + Phosphatidylglycerophosphate (12-methyltridecanoyl, iso-C14) => Phosphatidylglycerol (12-methyltridecanoyl, iso-C14) + hydrogenphosphate | cytoplasm | 3.1.3.27 | WP_003093304.1 or PLES_RS04850 | -
isotetradecanoyl-CDPdiacylglycerol-serine O-phosphatidyltransferase | CDP-1,2-diisotetradecanoylglycerol (12-methyl-tridecanoyl, iso-C14) + L-serine => CMP + proton + Phosphatidylserine (12-methyl-tridecanoyl, iso-C14) | cytoplasm | 2.7.8.8 | PLES_RS26150 | -
isotetradecanoyl-phosphatidylserine decarboxylase | proton + Phosphatidylserine (12-methyl-tridecanoyl, iso-C14) => Carbon dioxide + Phosphatidylethanolamine (12-methyl-tridecanoyl, iso-C14) | cytoplasm | 4.1.1.65 | PLES_RS27510 | -
isopentadecanoyl-glycerol-3-phosphate O-acyltransferase | Glycerol 3-phosphate + proton + fa3coa,Iso-C15:0 CoA Isopentadecanoyl-CoA => 1-isopentadecanoyl-sn-glycerol 3-phosphate (13-methyl-tetradecanoyl, iso-C15) + Coenzyme A | cytoplasm | 2.3.1.15 | WP_003085061.1 or PLES_RS06765 or (PLES_RS02960 and PLES_RS10850) | -
isopentadecanoyl-1-acylglycerol-3-phosphate O-acyltransferase | 1-isopentadecanoyl-sn-glycerol 3-phosphate (13-methyl-tetradecanoyl, iso-C15) + fa3coa,Iso-C15:0 CoA Isopentadecanoyl-CoA => Coenzyme A + proton + 1,2-diisopentadecanoyl-sn-glycerol 3-phosphate (13-methyl-tetradecanoyl, iso-C15) | cytoplasm | 2.3.1.51 | PLES_RS24335 or PLES_RS00045 or PLES_RS01820 or PLES_RS14360 or WP_003158329.1 | -
isopentadecanoyl-phosphatidate cytidylyltransferase | CTP + proton + 1,2-diisopentadecanoyl-sn-glycerol 3-phosphate (13-methyl-tetradecanoyl, iso-C15) => CDP-1,2-diisopentadecanoylglycerol (13-methyl-tetradecanoyl, iso-C15) + Diphosphate | cytoplasm | 2.7.7.41 | PLES_RS14365 or PLES_RS07185 or WP_003092388.1 or WP_003089962.1 | -
isopentadecanoyl-CDPdiacylglycerolsn-glycerol-3-phosphate 3-phosphatidyltransferase | CDP-1,2-diisopentadecanoylglycerol (13-methyl-tetradecanoyl, iso-C15) + Glycerol 3-phosphate => CMP + proton + Phosphatidylglycerophosphate (13-methyltetradecanoyl, iso-C15) | cytoplasm | 2.7.8.5 | WP_003090349.1 or PLES_RS14340 or PLES_RS13525 | -
isopentadecanoyl-Phosphatidylglycerophosphate phosphohydrolase | Water + Phosphatidylglycerophosphate (13-methyltetradecanoyl, iso-C15) => Phosphatidylglycerol (13-methyltetradecanoyl, iso-C15) + hydrogenphosphate | cytoplasm | 3.1.3.27 | PLES_RS04850 or WP_003093304.1 | -
isopentadecanoyl-CDPdiacylglycerol-serine O-phosphatidyltransferase | CDP-1,2-diisopentadecanoylglycerol (13-methyl-tetradecanoyl, iso-C15) + L-serine => CMP + proton + Phosphatidylserine (13-methyl-tetradecanoyl, iso-C15) | cytoplasm | 2.7.8.8 | PLES_RS26150 | -
isopentadecanoyl-phosphatidylserine decarboxylase | proton + Phosphatidylserine (13-methyl-tetradecanoyl, iso-C15) => Carbon dioxide + Phosphatidylethanolamine (13-methyl-tetradecanoyl, iso-C15) | cytoplasm | 4.1.1.65 | PLES_RS27510 | -
isohexadecanoyl-glycerol-3-phosphate O-acyltransferase | Glycerol 3-phosphate + proton + fa6coa,Iso-C16:0 CoA Isohexadecanoyl-CoA => 1-isohexadecanoyl-sn-glycerol 3-phosphate (14-methyl-pentadecanoyl, iso-C16) + Coenzyme A | cytoplasm | 2.3.1.15 | WP_003085061.1 or PLES_RS06765 or (PLES_RS02960 and PLES_RS10850) | -
isohexadecanoyl-1-acylglycerol-3-phosphate O-acyltransferase | 1-isohexadecanoyl-sn-glycerol 3-phosphate (14-methyl-pentadecanoyl, iso-C16) + fa6coa,Iso-C16:0 CoA Isohexadecanoyl-CoA => Coenzyme A + proton + 1,2-diisohexadecanoyl-sn-glycerol 3-phosphate (14-methyl-pentadecanoyl, iso-C16) | cytoplasm | 2.3.1.51 | PLES_RS00045 or PLES_RS24335 or PLES_RS01820 or PLES_RS14360 or WP_003158329.1 | -
isohexadecanoyl-phosphatidate cytidylyltransferase | CTP + proton + 1,2-diisohexadecanoyl-sn-glycerol 3-phosphate (14-methyl-pentadecanoyl, iso-C16) => CDP-1,2-diisohexadecanoylglycerol (14-methyl-pentadecanoyl, iso-C16) + Diphosphate | cytoplasm | 2.7.7.41 | PLES_RS14365 or WP_003089962.1 or WP_003092388.1 or PLES_RS07185 | -
isohexadecanoyl-CDPdiacylglycerolsn-glycerol-3-phosphate 3-phosphatidyltransferase | CDP-1,2-diisohexadecanoylglycerol (14-methyl-pentadecanoyl, iso-C16) + Glycerol 3-phosphate => CMP + proton + Phosphatidylglycerophosphate (14-methylpentadecanoyl, iso-C16) | cytoplasm | 2.7.8.5 | PLES_RS13525 or PLES_RS14340 or WP_003090349.1 | -
isohexadecanoyl-Phosphatidylglycerophosphate phosphohydrolase | Water + Phosphatidylglycerophosphate (14-methylpentadecanoyl, iso-C16) => Phosphatidylglycerol (14-methylpentadecanoyl, iso-C16) + hydrogenphosphate | cytoplasm | 3.1.3.27 | PLES_RS04850 or WP_003093304.1 | -
isohexadecanoyl-CDPdiacylglycerol-serine O-phosphatidyltransferase | CDP-1,2-diisohexadecanoylglycerol (14-methyl-pentadecanoyl, iso-C16) + L-serine => CMP + proton + Phosphatidylserine (14-methyl-pentadecanoyl, iso-C16) | cytoplasm | 2.7.8.8 | PLES_RS26150 | -
isohexadecanoyl-phosphatidylserine decarboxylase | proton + Phosphatidylserine (14-methyl-pentadecanoyl, iso-C16) => Carbon dioxide + Phosphatidylethanolamine (14-methyl-pentadecanoyl, iso-C16) | cytoplasm | 4.1.1.65 | PLES_RS27510 | -
isoheptadecanoyl-glycerol-3-phosphate O-acyltransferase | Glycerol 3-phosphate + fa11coa, Iso-C17:0 CoA Isoheptadecanoyl-CoA => 1-isoheptadecanoyl-sn-glycerol 3-phosphate (15-methyl-hexadecanoyl, iso-C17) + Coenzyme A | cytoplasm | 2.3.1.15 | PLES_RS06765 or WP_003085061.1 or (PLES_RS10850 and PLES_RS02960) | -
isoheptadecanoyl-1-acylglycerol-3-phosphate O-acyltransferase | 1-isoheptadecanoyl-sn-glycerol 3-phosphate (15-methyl-hexadecanoyl, iso-C17) + fa11coa, Iso-C17:0 CoA Isoheptadecanoyl-CoA => Coenzyme A + 1,2-diisoheptadecanoyl-sn-glycerol 3-phosphate (15-methyl-hexadecanoyl, iso-C17) | cytoplasm | 2.3.1.51 | PLES_RS01820 or PLES_RS24335 or PLES_RS00045 or WP_003158329.1 or PLES_RS14360 | -
isoheptadecanoyl-phosphatidate cytidylyltransferase | CTP + proton + 1,2-diisoheptadecanoyl-sn-glycerol 3-phosphate (15-methyl-hexadecanoyl, iso-C17) => CDP-1,2-diisoheptadecanoylglycerol (15-methyl-hexadecanoyl, iso-C17) + Diphosphate | cytoplasm | 2.7.7.41 | WP_003092388.1 or WP_003089962.1 or PLES_RS07185 or PLES_RS14365 | -
isoheptadecanoyl-CDPdiacylglycerolsn-glycerol-3-phosphate 3-phosphatidyltransferase | CDP-1,2-diisoheptadecanoylglycerol (15-methyl-hexadecanoyl, iso-C17) + Glycerol 3-phosphate => CMP + proton + Phosphatidylglycerophosphate (15-methyl-hexadecanoyl, iso-C17) | cytoplasm | 2.7.8.5 | WP_003090349.1 or PLES_RS13525 or PLES_RS14340 | -
isoheptadecanoyl-Phosphatidylglycerophosphate phosphohydrolase | Water + Phosphatidylglycerophosphate (15-methyl-hexadecanoyl, iso-C17) => Phosphatidylglycerol (15-methyl-hexadecanoyl, iso-C17) + hydrogenphosphate | cytoplasm | 3.1.3.27 | PLES_RS04850 or WP_003093304.1 | -
isoheptadecanoyl-CDPdiacylglycerol-serine O-phosphatidyltransferase | CDP-1,2-diisoheptadecanoylglycerol (15-methyl-hexadecanoyl, iso-C17) + L-serine => CMP + proton + Phosphatidylserine (15-methyl-hexadecanoyl, iso-C17) | cytoplasm | 2.7.8.8 | PLES_RS26150 | -
isoheptadecanoyl-phosphatidylserine decarboxylase | proton + Phosphatidylserine (15-methyl-hexadecanoyl, iso-C17) => Carbon dioxide + Phosphatidylethanolamine (15-methyl-hexadecanoyl, iso-C17) | cytoplasm | 4.1.1.65 | PLES_RS27510 | -
Glycerol-3-Phosphate Dehydrogenase (NAD) | Glycerol 3-phosphate + Nicotinamide adenine dinucleotide <=> Dihydroxyacetone phosphate + proton + Nicotinamide adenine dinucleotide - reduced | cytoplasm | 1.1.1.94 | PLES_RS19205 or PLES_RS19205 | -
Alkaline Phosphatase | Dihydroxyacetone phosphate + Water => glycerone + hydrogenphosphate | cytoplasm | 3.1.3.1 | PLES_RS09175 or WP_012613631.1 or WP_012613955.1 or WP_003160752.1 | -
glycerol-3-phosphate dehydrogenase (NADP) | Glycerol 3-phosphate + Nicotinamide adenine dinucleotide phosphate => Dihydroxyacetone phosphate + proton + Nicotinamide adenine dinucleotide phosphate - reduced | cytoplasm | 1.1.1.94 | PLES_RS19205 or PLES_RS19205 | -
glycerol-3-phosphate dehydrogenase (ubiquinone-8) | Glycerol 3-phosphate + Ubiquinone-8 => Dihydroxyacetone phosphate + Ubiquinol-8 | cytoplasm | 1.1.99.5 | WP_003098460.1 or PLES_RS27685 | -
glycerol-3-phosphate dehydrogenase (menaquinone-8) | Glycerol 3-phosphate + Menaquinone 8 => Dihydroxyacetone phosphate + Menaquinol 8 | cytoplasm | 1.1.99.5 | PLES_RS10565 or PLES_RS07520 | -
glycerol-3-phosphate dehydrogenase (demethylmenaquinone-8) | 2-Demethylmenaquinone 8 + Glycerol 3-phosphate => 2-Demethylmenaquinol 8 + Dihydroxyacetone phosphate | cytoplasm | 1.1.99.5 | PLES_RS10565 or PLES_RS07520 | -
glycerol 3 phosphate dehydrogenase FAD irreversible | Flavin adenine dinucleotide oxidized + Glycerol 3-phosphate => Dihydroxyacetone phosphate + Flavin adenine dinucleotide reduced | cytoplasm | - | PLES_RS10565 or PLES_RS07520 or WP_003098460.1 or PLES_RS27685 | -
Phosphatidylserine syntase (n-C14:0) | CDP-1,2-ditetradecanoylglycerol + L-serine => CMP + proton + phosphatidylserine (ditetradecanoyl, n-C14:0) | cytoplasm | 2.7.8.8 | PLES_RS26150 | -
Phosphatidylserine decarboxylase (n-C14:0) | proton + phosphatidylserine (ditetradecanoyl, n-C14:0) => Carbon dioxide + phosphatidylethanolamine (ditetradecanoyl, n-C14:0) | cytoplasm | 4.1.1.65 | PLES_RS27510 | -
N-Acyl-L-amino-acid amidohydrolase | N-Acyl-L-amino acid + Water <=> R total + proton + L-2-Amino acid | cytoplasm | - | WP_003082377.1 | -
6-carboxyhexanoate-CoA ligase | ATP + Coenzyme A + Pimelate => AMP + Pimeloyl-CoA + Diphosphate | cytoplasm | 6.2.1.14 | - | -
diacylglycerol kinase (n-C12:0) | 1,2-Diacyl-sn-glycerol (didodecanoyl, n-C12:0) + ATP => ADP + proton + 1,2-didodecanoyl-sn-glycerol 3-phosphate | cytoplasm | 2.7.1.107 | WP_003092226.1 or WP_012613492.1 or PLES_RS07425 | -
diacylglycerol kinase (n-C14:0) | 1,2-Diacyl-sn-glycerol (ditetradecanoyl, n-C14:0) + ATP => ADP + proton + 1,2-ditetradecanoyl-sn-glycerol 3-phosphate | cytoplasm | 2.7.1.107 | PLES_RS07425 or WP_012613492.1 or WP_003092226.1 | -
diacylglycerol kinase (n-C14:1) | 1,2-Diacyl-sn-glycerol (ditetradec-7-enoyl, n-C14:1) + ATP => ADP + proton + 1,2-ditetradec-7-enoyl-sn-glycerol 3-phosphate | cytoplasm | 2.7.1.107 | WP_012613492.1 or WP_003092226.1 or PLES_RS07425 | -
diacylglycerol kinase (n-C16:0) | 1,2-Diacyl-sn-glycerol (dihexadecanoyl, n-C16:0) + ATP => ADP + proton + 1,2-dihexadecanoyl-sn-glycerol 3-phosphate | cytoplasm | 2.7.1.107 | WP_012613492.1 or WP_003092226.1 or PLES_RS07425 | -
diacylglycerol kinase (n-C16:1) | 1,2-Diacyl-sn-glycerol (dihexadec-9-enoyl, n-C16:1) + ATP => ADP + proton + 1,2-dihexadec-9-enoyl-sn-glycerol 3-phosphate | cytoplasm | 2.7.1.107 | WP_003092226.1 or WP_012613492.1 or PLES_RS07425 | -
diacylglycerol kinase (n-C18:0) | 1,2-Diacyl-sn-glycerol (dioctadecanoyl, n-C18:0) + ATP => ADP + proton + 1,2-dioctadecanoyl-sn-glycerol 3-phosphate | cytoplasm | 2.7.1.107 | WP_012613492.1 or WP_003092226.1 or PLES_RS07425 | -
diacylglycerol kinase (n-C18:1) | 1,2-Diacyl-sn-glycerol (dioctadec-11-enoyl, n-C18:1) + ATP => ADP + proton + 1,2-dioctadec-11-enoyl-sn-glycerol 3-phosphate | cytoplasm | 2.7.1.107 | PLES_RS07425 or WP_012613492.1 or WP_003092226.1 | -
Ethanolamine-Phosphate Cytidylyltransferase | (2-Aminoethyl)phosphonate + CTP + proton => CMP-2-aminoethylphosphonate + Diphosphate | cytoplasm | 2.7.7.14 | PLES_RS27300 or PLES_RS05070 | -
Glycerophosphodiester Phosphodiesterase (Glycerophosphocholine) | sn-Glycero-3-phosphocholine + Water => Choline + Glycerol 3-phosphate + proton | cytoplasm | 3.1.4.2, 3.1.4.46 | PLES_RS01765 or WP_012614155.1 or PLES_RS10740 or WP_003102904.1 or PLES_RS15320 or PLES_RS26665 | -
Choline dehydrogenase (NADP) | Choline + Nicotinamide adenine dinucleotide phosphate <=> betaine aldehyde + proton + Nicotinamide adenine dinucleotide phosphate - reduced | cytoplasm | - | WP_012614393.1 or PLES_RS17240 or WP_012614233.1 or PLES_RS16015 or PLES_RS16620 or WP_003113628.1 or PLES_RS21520 or PLES_RS28690 or WP_012614171.1 or WP_003119102.1 or PLES_RS15700 or PLES_RS29925 | -
Phosphatidylcholine:Sterol O-Acyltransferase | cholesterol + Phosphatidylcholine => lysophosphatidylcholine + cholesterol ester | cytoplasm | 2.3.1.43 | PLES_RS02550 or WP_003084826.1 | -
Lysolecithin 2,3-acylmutase | 2-Acyl-Sn-Glycero-3-Phosphocholine <=> lysophosphatidylcholine | cytoplasm | - | PLES_RS26445 or WP_003116076.1 | -
anteisoheptadecanoyl-Diacylglycerol kinase | 1,2-Dianteisoheptadecanoyl-sn-glycerol + ATP => ADP + proton + 1,2-dianteisoheptadecanoyl-sn-glycerol 3-phosphate (14-methyl-hexadecanoyl, anteiso-C17) | cytoplasm | 2.7.1.107 | WP_012613492.1 or WP_003092226.1 or PLES_RS07425 | -
anteisopentadecanoyl-Diacylglycerol kinase | 1,2-Dianteisopentadecanoyl-sn-glycerol + ATP => ADP + proton + 1,2-dianteisopentadecanoyl-sn-glycerol 3-phosphate (12-methyl-tetradecanoyl, anteiso-C15) | cytoplasm | 2.7.1.107 | PLES_RS07425 or WP_003092226.1 or WP_012613492.1 | -
isoheptadecanoyl-Diacylglycerol kinase | 1,2-Diisoheptadecanoyl-sn-glycerol + ATP => ADP + proton + 1,2-diisoheptadecanoyl-sn-glycerol 3-phosphate (15-methyl-hexadecanoyl, iso-C17) | cytoplasm | 2.7.1.107 | WP_012613492.1 or WP_003092226.1 or PLES_RS07425 | -
isohexadecanoyl-Diacylglycerol kinase | 1,2-Diisohexadecanoyl-sn-glycerol + ATP => ADP + proton + 1,2-diisohexadecanoyl-sn-glycerol 3-phosphate (14-methyl-pentadecanoyl, iso-C16) | cytoplasm | 2.7.1.107 | PLES_RS07425 or WP_012613492.1 or WP_003092226.1 | -
isopentadecanoyl-Diacylglycerol kinase | 1,2-Diisopentadecanoyl-sn-glycerol + ATP => ADP + proton + 1,2-diisopentadecanoyl-sn-glycerol 3-phosphate (13-methyl-tetradecanoyl, iso-C15) | cytoplasm | 2.7.1.107 | WP_003092226.1 or WP_012613492.1 or PLES_RS07425 | -
isotetradecanoyl-Diacylglycerol kinase | 1,2-Diisotetradecanoyl-sn-glycerol + ATP => ADP + proton + 1,2-diisotetradecanoyl-sn-glycerol 3-phosphate (12-methyl-tridecanoyl, iso-C14) | cytoplasm | 2.7.1.107 | WP_003092226.1 or WP_012613492.1 or PLES_RS07425 | -
Lysophospholipase L1 (2-acylglycerophosphoethanolamine, n-C12:0) | 1-Acyl-sn-glycero-3-phosphoethanolamine (n-C12:0) + Water => laurate + sn-Glycero-3-phosphoethanolamine + proton | cytoplasm | 3.1.1.5 | WP_003122122.1 or PLES_RS01560 or PLES_RS09150 | -
Glycerophosphodiester phosphodiesterase (Glycerophosphoethanolamine) | sn-Glycero-3-phosphoethanolamine + Water => Ethanolamine + Glycerol 3-phosphate + proton | cytoplasm | 3.1.4.46 | WP_012614155.1 or PLES_RS01765 or PLES_RS26665 or WP_003102904.1 or PLES_RS15320 or PLES_RS10740 | -
Lysophospholipase L1 (2-acylglycerophosphoethanolamine, n-C14:0) | 1-Acyl-sn-glycero-3-phosphoethanolamine (n-C14:0) + Water => sn-Glycero-3-phosphoethanolamine + proton + tetradecanoate (n-C14:0) | cytoplasm | 3.1.1.5 | WP_003122122.1 or PLES_RS01560 or PLES_RS09150 | -
Lysophospholipase L1 (2-acylglycerophosphoethanolamine, n-C14:1) | 1-Acyl-sn-glycero-3-phosphoethanolamine (n-C14:1) + Water => sn-Glycero-3-phosphoethanolamine + proton + tetradecenoate (n-C14:1) | cytoplasm | 3.1.1.5 | PLES_RS01560 or WP_003122122.1 or PLES_RS09150 | -
Lysophospholipase L1 (2-acylglycerophosphoethanolamine, n-C16:0) | 1-Acyl-sn-glycero-3-phosphoethanolamine (n-C16:0) + Water => sn-Glycero-3-phosphoethanolamine + proton + Hexadecanoate (n-C16:0) | cytoplasm | 3.1.1.5 | WP_003122122.1 or PLES_RS01560 or PLES_RS09150 | -
Lysophospholipase L1 (2-acylglycerophosphoethanolamine, n-C16:1) | 1-Acyl-sn-glycero-3-phosphoethanolamine (n-C16:1) + Water => sn-Glycero-3-phosphoethanolamine + proton + Hexadecenoate (n-C16:1) | cytoplasm | 3.1.1.5 | PLES_RS09150 or PLES_RS01560 or WP_003122122.1 | -
Lysophospholipase L1 (2-acylglycerophosphoethanolamine, n-C18:0) | 1-Acyl-sn-glycero-3-phosphoethanolamine (n-C18:0) + Water => sn-Glycero-3-phosphoethanolamine + proton + octadecanoate (n-C18:0) | cytoplasm | 3.1.1.5 | PLES_RS01560 or WP_003122122.1 or PLES_RS09150 | -
Lysophospholipase L1 (2-acylglycerophosphoethanolamine, n-C18:1) | 1-Acyl-sn-glycero-3-phosphoethanolamine (n-C18:1) + Water => sn-Glycero-3-phosphoethanolamine + proton + octadecenoate (n-C18:1) | cytoplasm | 3.1.1.5 | PLES_RS01560 or WP_003122122.1 or PLES_RS09150 | -
Lysophospholipase L1 (2-acylglycerophosphoglycerol, n-C12:0) | 1-Acyl-sn-glycero-3-phosphoglycerol (n-C12:0) + Water => laurate + Glycerophosphoglycerol + proton | cytoplasm | 3.1.1.5 | PLES_RS09150 or PLES_RS01560 or WP_003122122.1 | -
Glycerophosphodiester phosphodiesterase (Glycerophosphoglycerol) | Glycerophosphoglycerol + Water => Glycerol 3-phosphate + Glycerol + proton | cytoplasm | 3.1.4.46 | PLES_RS10740 or PLES_RS26665 or WP_003102904.1 or PLES_RS15320 or PLES_RS01765 or WP_012614155.1 | -
Lysophospholipase L1 (2-acylglycerophosphoglycerol, n-C14:0) | 1-Acyl-sn-glycero-3-phosphoglycerol (n-C14:0) + Water => Glycerophosphoglycerol + proton + tetradecanoate (n-C14:0) | cytoplasm | 3.1.1.5 | PLES_RS09150 or PLES_RS01560 or WP_003122122.1 | -
Lysophospholipase L1 (2-acylglycerophosphoglycerol, n-C14:1) | 1-Acyl-sn-glycero-3-phosphoglycerol (n-C14:1) + Water => Glycerophosphoglycerol + proton + tetradecenoate (n-C14:1) | cytoplasm | 3.1.1.5 | PLES_RS09150 or WP_003122122.1 or PLES_RS01560 | -
Lysophospholipase L1 (2-acylglycerophosphoglycerol, n-C16:0) | 1-Acyl-sn-glycero-3-phosphoglycerol (n-C16:0) + Water => Glycerophosphoglycerol + proton + Hexadecanoate (n-C16:0) | cytoplasm | 3.1.1.5 | WP_003122122.1 or PLES_RS01560 or PLES_RS09150 | -
Lysophospholipase L1 (2-acylglycerophosphoglycerol, n-C16:1) | 1-Acyl-sn-glycero-3-phosphoglycerol (n-C16:1) + Water => Glycerophosphoglycerol + proton + Hexadecenoate (n-C16:1) | cytoplasm | 3.1.1.5 | PLES_RS09150 or PLES_RS01560 or WP_003122122.1 | -
Lysophospholipase L1 (2-acylglycerophosphoglycerol, n-C18:0) | 1-Acyl-sn-glycero-3-phosphoglycerol (n-C18:0) + Water => Glycerophosphoglycerol + proton + octadecanoate (n-C18:0) | cytoplasm | 3.1.1.5 | PLES_RS01560 or WP_003122122.1 or PLES_RS09150 | -
Lysophospholipase L1 (2-acylglycerophosphoglycerol, n-C18:1) | 1-Acyl-sn-glycero-3-phosphoglycerol (n-C18:1) + Water => Glycerophosphoglycerol + proton + octadecenoate (n-C18:1) | cytoplasm | 3.1.1.5 | WP_003122122.1 or PLES_RS01560 or PLES_RS09150 | -
Lysophospholipase L2 (2-acylglycerophosphotidate, n-C12:0) | 2-dodecanoyl-sn-glycerol 3-phosphate + Water => laurate + Glycerol 3-phosphate + 2 proton | cytoplasm | 3.1.1.5 | PLES_RS01560 or WP_003122122.1 or PLES_RS09150 | -
Lysophospholipase L2 (2-acylglycerophosphotidate, n-C14:0) | 2-tetradecanoyl-sn-glycerol 3-phosphate + Water => Glycerol 3-phosphate + 2 proton + tetradecanoate (n-C14:0) | cytoplasm | 3.1.1.5 | PLES_RS01560 or WP_003122122.1 or PLES_RS09150 | -
Lysophospholipase L2 (2-acylglycerophosphotidate, n-C14:1) | 2-tetradec-7-enoyl-sn-glycerol 3-phosphate + Water => Glycerol 3-phosphate + 2 proton + tetradecenoate (n-C14:1) | cytoplasm | 3.1.1.5 | PLES_RS01560 or WP_003122122.1 or PLES_RS09150 | -
Lysophospholipase L2 (2-acylglycerophosphotidate, n-C16:0) | 2-hexadecanoyl-sn-glycerol 3-phosphate + Water => Glycerol 3-phosphate + 2 proton + Hexadecanoate (n-C16:0) | cytoplasm | 3.1.1.5 | PLES_RS01560 or WP_003122122.1 or PLES_RS09150 | -
Lysophospholipase L2 (2-acylglycerophosphotidate, n-C16:1) | 2-hexadec-9-enoyl-sn-glycerol 3-phosphate + Water => Glycerol 3-phosphate + 2 proton + Hexadecenoate (n-C16:1) | cytoplasm | 3.1.1.5 | PLES_RS09150 or WP_003122122.1 or PLES_RS01560 | -
Lysophospholipase L2 (2-acylglycerophosphotidate, n-C18:0) | 2-octadecanoyl-sn-glycerol 3-phosphate + Water => Glycerol 3-phosphate + 2 proton + octadecanoate (n-C18:0) | cytoplasm | 3.1.1.5 | PLES_RS01560 or WP_003122122.1 or PLES_RS09150 | -
Lysophospholipase L2 (2-acylglycerophosphotidate, n-C18:1) | 2-octadec-11-enoyl-sn-glycerol 3-phosphate + Water => Glycerol 3-phosphate + 2 proton + octadecenoate (n-C18:1) | cytoplasm | 3.1.1.5 | PLES_RS09150 or PLES_RS01560 or WP_003122122.1 | -
Lysophospholipase L2 (2-acylglycerophosphoethanolamine, n-C12:0) | 2-Acyl-sn-glycero-3-phosphoethanolamine (n-C12:0) + Water => laurate + sn-Glycero-3-phosphoethanolamine + proton | cytoplasm | 3.1.1.5 | PLES_RS09150 or WP_003122122.1 or PLES_RS01560 | -
Lysophospholipase L2 (2-acylglycerophosphoethanolamine, n-C14:0) | 2-Acyl-sn-glycero-3-phosphoethanolamine (n-C14:0) + Water => sn-Glycero-3-phosphoethanolamine + proton + tetradecanoate (n-C14:0) | cytoplasm | 3.1.1.5 | PLES_RS09150 or WP_003122122.1 or PLES_RS01560 | -
Lysophospholipase L2 (2-acylglycerophosphoethanolamine, n-C14:1) | 2-Acyl-sn-glycero-3-phosphoethanolamine (n-C14:1) + Water => sn-Glycero-3-phosphoethanolamine + proton + tetradecenoate (n-C14:1) | cytoplasm | 3.1.1.5 | PLES_RS09150 or WP_003122122.1 or PLES_RS01560 | -
Lysophospholipase L2 (2-acylglycerophosphoethanolamine, n-C16:0) | 2-Acyl-sn-glycero-3-phosphoethanolamine (n-C16:0) + Water => sn-Glycero-3-phosphoethanolamine + proton + Hexadecanoate (n-C16:0) | cytoplasm | 3.1.1.5 | PLES_RS09150 or PLES_RS01560 or WP_003122122.1 | -
Lysophospholipase L2 (2-acylglycerophosphoethanolamine, n-C16:1) | 2-Acyl-sn-glycero-3-phosphoethanolamine (n-C16:1) + Water => sn-Glycero-3-phosphoethanolamine + proton + Hexadecenoate (n-C16:1) | cytoplasm | 3.1.1.5 | PLES_RS01560 or WP_003122122.1 or PLES_RS09150 | -
Lysophospholipase L2 (2-acylglycerophosphoethanolamine, n-C18:0) | 2-Acyl-sn-glycero-3-phosphoethanolamine (n-C18:0) + Water => sn-Glycero-3-phosphoethanolamine + proton + octadecanoate (n-C18:0) | cytoplasm | 3.1.1.5 | WP_003122122.1 or PLES_RS01560 or PLES_RS09150 | -
Lysophospholipase L2 (2-acylglycerophosphoethanolamine, n-C18:1) | 2-Acyl-sn-glycero-3-phosphoethanolamine (n-C18:1) + Water => sn-Glycero-3-phosphoethanolamine + proton + octadecenoate (n-C18:1) | cytoplasm | 3.1.1.5 | PLES_RS09150 or WP_003122122.1 or PLES_RS01560 | -
Lysophospholipase L2 (2-acylglycerophosphoglycerol, n-C12:0) | 2-Acyl-sn-glycero-3-phosphoglycerol (n-C12:0) + Water => laurate + Glycerophosphoglycerol + proton | cytoplasm | 3.1.1.5 | WP_003122122.1 or PLES_RS01560 or PLES_RS09150 | -
Lysophospholipase L2 (2-acylglycerophosphoglycerol, n-C14:0) | 2-Acyl-sn-glycero-3-phosphoglycerol (n-C14:0) + Water => Glycerophosphoglycerol + proton + tetradecanoate (n-C14:0) | cytoplasm | 3.1.1.5 | PLES_RS01560 or WP_003122122.1 or PLES_RS09150 | -
Lysophospholipase L2 (2-acylglycerophosphoglycerol, n-C14:1) | 2-Acyl-sn-glycero-3-phosphoglycerol (n-C14:1) + Water => Glycerophosphoglycerol + proton + tetradecenoate (n-C14:1) | cytoplasm | 3.1.1.5 | PLES_RS01560 or WP_003122122.1 or PLES_RS09150 | -
Lysophospholipase L2 (2-acylglycerophosphoglycerol, n-C16:0) | 2-Acyl-sn-glycero-3-phosphoglycerol (n-C16:0) + Water => Glycerophosphoglycerol + proton + Hexadecanoate (n-C16:0) | cytoplasm | 3.1.1.5 | PLES_RS09150 or WP_003122122.1 or PLES_RS01560 | -
Lysophospholipase L2 (2-acylglycerophosphoglycerol, n-C16:1) | 2-Acyl-sn-glycero-3-phosphoglycerol (n-C16:1) + Water => Glycerophosphoglycerol + proton + Hexadecenoate (n-C16:1) | cytoplasm | 3.1.1.5 | PLES_RS01560 or WP_003122122.1 or PLES_RS09150 | -
Lysophospholipase L2 (2-acylglycerophosphoglycerol, n-C18:0) | 2-Acyl-sn-glycero-3-phosphoglycerol (n-C18:0) + Water => Glycerophosphoglycerol + proton + octadecanoate (n-C18:0) | cytoplasm | 3.1.1.5 | PLES_RS01560 or WP_003122122.1 or PLES_RS09150 | -
Lysophospholipase L2 (2-acylglycerophosphoglycerol, n-C18:1) | 2-Acyl-sn-glycero-3-phosphoglycerol (n-C18:1) + Water => Glycerophosphoglycerol + proton + octadecenoate (n-C18:1) | cytoplasm | 3.1.1.5 | PLES_RS01560 or WP_003122122.1 or PLES_RS09150 | -
Serine-phosphoethanolamine ethanolaminephosphohydrolase | Water + Serine phosphoethanolamine <=> O-phosphonatoethanaminium(1-) + proton + L-serine | cytoplasm | - | PLES_RS27570 | -
Phosphoethanolamine Cytidyltransferase | CTP + O-phosphonatoethanaminium(1-) + proton => CDP-ethanolamine(1-) + Diphosphate | cytoplasm | 2.7.7.14 | PLES_RS05070 or PLES_RS27300 | -
Alkyl Acylglycerol Phosphoethanolamine Transferase | 1-alkyl 2-acylglycerol + CDP-ethanolamine(1-) + proton => 1-alkyl 2-acylglycerol 3-phosphoethanolamine + CMP + Water | cytoplasm | - | PLES_RS24665 or WP_003094129.1 | -
S-Adenosyl-L-Methionine:Ethanolamine-Phosphate N-Methyltransferase | S-Adenosyl-L-methionine + O-phosphonatoethanaminium(1-) <=> N-methylethanolaminium phosphate(1-) + S-Adenosyl-L-homocysteine + proton | cytoplasm | 2.1.1.103 | WP_003113243.1 | -
CTP:N-methylethanolamine-phosphate cytidylyltransferase | N-methylethanolaminium phosphate(1-) + CTP + proton <=> CDP-N-methylethanolamine + Diphosphate | cytoplasm | - | PLES_RS07275 or WP_003092359.1 | -